Histidine metabolism in an organism or community that the file does not name
Subsystem of C_saccharolyticum (behzadk/ParaGEM), a genome-scale metabolic model of an organism or community that the file does not name. It holds 11 reactions and 14 genes.
The model file names no subsystems; reactions are grouped by the subsystem or pathway that their identifiers have in BiGG, VMH, KEGG or MetaCyc, so a group may be only a fragment of its pathway.

- H2O + N-Formyl-L-glutamate -> Formate + L-Glutamate + 2 H+ in the cytosol. N-Formyl-L-glutamate amidohydrolase (EC 3.5.1.68), encoded by ADL05678_1.
- L-Glutamate + 3-(Imidazol-4-yl)-2-oxopropyl phosphate -> 2-Oxoglutarate + L-Histidinol phosphate in the cytosol. Histidinol-phosphate transaminase (EC 2.6.1.9), encoded by ADL03865_1 or ADL04627_1.
- H2O + L-Histidinol phosphate -> L-Histidinol + Phosphate in the cytosol. Histidinol-phosphatase (EC 3.1.3.15), encoded by ADL03104_1 or ADL03449_1.
- H2O + L-Histidinol + 2 NAD+ -> 3 H+ + L-Histidine + 2 NADH in the cytosol. Histidinol dehydrogenase (EC 1.1.1.23), encoded by ADL04558_1.
- ATP + Alpha-D-Ribose 5-phosphate <-> AMP + H+ + 5-Phospho-alpha-D-ribose 1-diphosphate in the cytosol. Phosphoribosylpyrophosphate synthetase (EC 2.7.6.1), encoded by ADL02758_1 or ADL04678_1.
- ATP + 5-Phospho-alpha-D-ribose 1-diphosphate -> Diphosphate + 1-(5-Phosphoribosyl)-ATP in the cytosol. ATP phosphoribosyltransferase (EC 2.4.2.17), encoded by ADL04557_1.
- H2O + 1-(5-Phosphoribosyl)-ATP -> H+ + Diphosphate + 1-(5-Phosphoribosyl)-AMP in the cytosol. Phosphoribosyl-ATP pyrophosphatase (EC 3.6.1.31), encoded by ADL04561_1.
- H2O + 1-(5-Phosphoribosyl)-AMP -> 1-(5-Phosphoribosyl)-5-[(5-phosphoribosylamino)methylideneamino]imidazole-4-carboxamide in the cytosol. Phosphoribosyl-AMP cyclohydrolase (EC 3.5.4.19), encoded by ADL04561_1.
- 1-(5-Phosphoribosyl)-5-[(5-phosphoribosylamino)methylideneamino]imidazole-4-carboxamide <-> 5-[(5-phospho-1-deoxyribulos-1-ylamino)methylideneamino]-1-(5-phosphoribosyl)imidazole-4-carboxamide in the cytosol. 1-(5-phosphoribosyl)-5-[(5-phosphoribosylamino)methylideneamino)imidazole-4-carboxamide isomerase (EC 5.3.1.16), encoded by ADL04560_1.
- L-Glutamine + 5-[(5-phospho-1-deoxyribulos-1-ylamino)methylideneamino]-1-(5-phosphoribosyl)imidazole-4-carboxamide -> 5-Amino-1-(5-Phospho-D-ribosyl)imidazole-4-carboxamide + D-erythro-1-(Imidazol-4-yl)glycerol 3-phosphate + L-Glutamate + H+ in the cytosol. Imidazole-glycerol-3-phosphate synthase (EC 4.1.3.-), encoded by ADL05901_1 or (ADL05901_1 and ADL05902_1).
- D-erythro-1-(Imidazol-4-yl)glycerol 3-phosphate -> H2O + 3-(Imidazol-4-yl)-2-oxopropyl phosphate in the cytosol. Imidazoleglycerol-phosphate dehydratase (EC 4.2.1.19), encoded by ADL04559_1.